One subsystem of P1_A10 (Mvgnu/glyclact), a genome-scale metabolic model of an organism or community that the file does not name: 399 reactions and 392 genes (part 1 of 3).
The model file names no subsystems; reactions are grouped by the subsystem or pathway that their identifiers have in BiGG, VMH, KEGG or MetaCyc, so a group may be only a fragment of its pathway.

1. 1,2 diacylglycerol transport via flipping (periplasm to cytoplasm, n-C14:0)
   1,2-Diacyl-sn-glycerol (ditetradecanoyl, n-C14:0) [periplasm] -> 1,2-Diacyl-sn-glycerol (ditetradecanoyl, n-C14:0) [cytosol]
   MetaNetX MNXR94676

2. 1,2 diacylglycerol transport via flipping (periplasm to cytoplasm, n-C16:0)
   1,2-Diacyl-sn-glycerol (dihexadecanoyl, n-C16:0) [periplasm] -> 1,2-Diacyl-sn-glycerol (dihexadecanoyl, n-C16:0) [cytosol]
   MetaNetX MNXR94678

3. 1,2 diacylglycerol transport via flipping (periplasm to cytoplasm, n-C18:0)
   1,2-Diacyl-sn-glycerol (dioctadecanoyl, n-C18:0) [periplasm] -> 1,2-Diacyl-sn-glycerol (dioctadecanoyl, n-C18:0) [cytosol]
   MetaNetX MNXR94680

4. 1,2 diacylglycerol transport via flipping (periplasm to cytoplasm, n-C18:1)
   1,2-Diacyl-sn-glycerol (dioctadec-11-enoyl, n-C18:1) [periplasm] -> 1,2-Diacyl-sn-glycerol (dioctadec-11-enoyl, n-C18:1) [cytosol]
   MetaNetX MNXR94681

5. (R)-Propane-1,2-diol facilitated transport (periplasm)
   (R)-Propane-1,2-diol [periplasm] <-> (R)-Propane-1,2-diol [cytosol]
   MetaNetX MNXR94683

6. (S)-Propane-1,2-diol facilitated transport (periplasm)
   (S)-Propane-1,2-diol [periplasm] <-> (S)-Propane-1,2-diol [cytosol]
   MetaNetX MNXR94684

7. 1,4-alpha-D-glucan transport via ABC system (periplasm)
   1,4-alpha-D-glucan [periplasm] + ATP [cytosol] + H2O [cytosol] -> 1,4-alpha-D-glucan [cytosol] + ADP [cytosol] + H+ [cytosol] + Phosphate [cytosol]
   Genes: (BGGIACJH_02547 and BGGIACJH_04429) or (BGGIACJH_04426 and BGGIACJH_04427 and BGGIACJH_04428 and BGGIACJH_04429)
   MetaNetX MNXR94693

8. 2,3-diaminopropionate transport in via proton symport
   2,3-diaminopropionate [periplasm] + H+ [periplasm] -> 2,3-diaminopropionate [cytosol] + H+ [cytosol]
   MetaNetX MNXR94727

9. 2 5 diketo D gluconate transport via proton symport  reversible  periplasm
   2,5-diketo-D-gluconate [periplasm] + H+ [periplasm] -> 2,5-diketo-D-gluconate [cytosol] + H+ [cytosol]

10. 2-Acyl-sn-glycero-3-phosphatidate (n-C12:0) transporter via facilitated diffusion (periplasm)
   2-dodecanoyl-sn-glycerol 3-phosphate [periplasm] -> 2-dodecanoyl-sn-glycerol 3-phosphate [cytosol]
   Genes: BGGIACJH_03477
   MetaNetX MNXR94743

11. 2-Acyl-sn-glycero-3-phosphatidate (n-C14:1) transporter via facilitated diffusion (periplasm)
   2-tetradec-7-enoyl-sn-glycerol 3-phosphate [periplasm] -> 2-tetradec-7-enoyl-sn-glycerol 3-phosphate [cytosol]
   Genes: BGGIACJH_03477
   MetaNetX MNXR94745

12. 2-Acyl-sn-glycero-3-phosphatidate (n-C16:1) transporter via facilitated diffusion (periplasm)
   2-hexadec-9-enoyl-sn-glycerol 3-phosphate [periplasm] -> 2-hexadec-9-enoyl-sn-glycerol 3-phosphate [cytosol]
   Genes: BGGIACJH_03477
   MetaNetX MNXR94747

13. 2-Acyl-sn-glycero-3-phosphoethanolamine (n-C12:0) transporter via facilitated diffusion (periplasm)
   2-Acyl-sn-glycero-3-phosphoethanolamine (n-C12:0) [periplasm] -> 2-Acyl-sn-glycero-3-phosphoethanolamine (n-C12:0) [cytosol]
   Genes: BGGIACJH_03477
   MetaNetX MNXR94750

14. 2-Acyl-sn-glycero-3-phosphoethanolamine (n-C14:0) transporter via facilitated diffusion (periplasm)
   2-Acyl-sn-glycero-3-phosphoethanolamine (n-C14:0) [periplasm] -> 2-Acyl-sn-glycero-3-phosphoethanolamine (n-C14:0) [cytosol]
   Genes: BGGIACJH_03477
   MetaNetX MNXR94751

15. 2-Acyl-sn-glycero-3-phosphoethanolamine (n-C14:1) transporter via facilitated diffusion (periplasm)
   2-Acyl-sn-glycero-3-phosphoethanolamine (n-C14:1) [periplasm] -> 2-Acyl-sn-glycero-3-phosphoethanolamine (n-C14:1) [cytosol]
   Genes: BGGIACJH_03477
   MetaNetX MNXR94752

16. 2-Acyl-sn-glycero-3-phosphoethanolamine (n-C16:0) transporter via facilitated diffusion (periplasm)
   2-Acyl-sn-glycero-3-phosphoethanolamine (n-C16:0) [periplasm] -> 2-Acyl-sn-glycero-3-phosphoethanolamine (n-C16:0) [cytosol]
   Genes: BGGIACJH_03477
   MetaNetX MNXR94753

17. 2-Acyl-sn-glycero-3-phosphoethanolamine (n-C16:1) transporter via facilitated diffusion (periplasm)
   2-Acyl-sn-glycero-3-phosphoethanolamine (n-C16:1) [periplasm] -> 2-Acyl-sn-glycero-3-phosphoethanolamine (n-C16:1) [cytosol]
   Genes: BGGIACJH_03477
   MetaNetX MNXR94754

18. 2-Acyl-sn-glycero-3-phosphoethanolamine (n-C18:0) transporter via facilitated diffusion (periplasm)
   2-Acyl-sn-glycero-3-phosphoethanolamine (n-C18:0) [periplasm] -> 2-Acyl-sn-glycero-3-phosphoethanolamine (n-C18:0) [cytosol]
   Genes: BGGIACJH_03477
   MetaNetX MNXR94755

19. 2-Acyl-sn-glycero-3-phosphoethanolamine (n-C18:1) transporter via facilitated diffusion (periplasm)
   2-Acyl-sn-glycero-3-phosphoethanolamine (n-C18:1) [periplasm] -> 2-Acyl-sn-glycero-3-phosphoethanolamine (n-C18:1) [cytosol]
   Genes: BGGIACJH_03477
   MetaNetX MNXR94756

20. 2-Acyl-sn-glycero-3-phosphoglycerol (n-C12:0) transporter via facilitated diffusion (periplasm)
   2-Acyl-sn-glycero-3-phosphoglycerol (n-C12:0) [periplasm] -> 2-Acyl-sn-glycero-3-phosphoglycerol (n-C12:0) [cytosol]
   Genes: BGGIACJH_03477
   MetaNetX MNXR94764

21. 2-Acyl-sn-glycero-3-phosphoglycerol (n-C14:0) transporter via facilitated diffusion (periplasm)
   2-Acyl-sn-glycero-3-phosphoglycerol (n-C14:0) [periplasm] -> 2-Acyl-sn-glycero-3-phosphoglycerol (n-C14:0) [cytosol]
   Genes: BGGIACJH_03477
   MetaNetX MNXR94765

22. 2-Acyl-sn-glycero-3-phosphoglycerol (n-C14:1) transporter via facilitated diffusion (periplasm)
   2-Acyl-sn-glycero-3-phosphoglycerol (n-C14:1) [periplasm] -> 2-Acyl-sn-glycero-3-phosphoglycerol (n-C14:1) [cytosol]
   Genes: BGGIACJH_03477
   MetaNetX MNXR94766

23. 2-Acyl-sn-glycero-3-phosphoglycerol (n-C16:0) transporter via facilitated diffusion (periplasm)
   2-Acyl-sn-glycero-3-phosphoglycerol (n-C16:0) [periplasm] -> 2-Acyl-sn-glycero-3-phosphoglycerol (n-C16:0) [cytosol]
   Genes: BGGIACJH_03477
   MetaNetX MNXR94767

24. 2-Acyl-sn-glycero-3-phosphoglycerol (n-C16:1) transporter via facilitated diffusion (periplasm)
   2-Acyl-sn-glycero-3-phosphoglycerol (n-C16:1) [periplasm] -> 2-Acyl-sn-glycero-3-phosphoglycerol (n-C16:1) [cytosol]
   Genes: BGGIACJH_03477
   MetaNetX MNXR94768

25. 2-Acyl-sn-glycero-3-phosphoglycerol (n-C18:0) transporter via facilitated diffusion (periplasm)
   2-Acyl-sn-glycero-3-phosphoglycerol (n-C18:0) [periplasm] -> 2-Acyl-sn-glycero-3-phosphoglycerol (n-C18:0) [cytosol]
   Genes: BGGIACJH_03477
   MetaNetX MNXR94769

26. 2-Acyl-sn-glycero-3-phosphoglycerol (n-C18:1) transporter via facilitated diffusion (periplasm)
   2-Acyl-sn-glycero-3-phosphoglycerol (n-C18:1) [periplasm] -> 2-Acyl-sn-glycero-3-phosphoglycerol (n-C18:1) [cytosol]
   Genes: BGGIACJH_03477
   MetaNetX MNXR94770

27. 2 ketogluconate transporter
   2-Dehydro-D-gluconate [periplasm] + H+ [periplasm] -> 2-Dehydro-D-gluconate [cytosol] + H+ [cytosol]
   Genes: BGGIACJH_02072
   MetaNetX MNXR94790

28. 2-oxobutanoate transport out via proton symport (periplasm)
   2-Oxobutanoate [periplasm] + H+ [periplasm] -> 2-Oxobutanoate [cytosol] + H+ [cytosol]
   MetaNetX MNXR94813

29. D Glycerate 2 phosphate phosphate antiporter periplasm
   D-Glycerate 2-phosphate [periplasm] + Phosphate [cytosol] -> D-Glycerate 2-phosphate [cytosol] + Phosphate [periplasm]
   MetaNetX MNXR94825

30. 3 Phospho D glycerate phosphate antiporter periplasm
   3-Phospho-D-glycerate [periplasm] + Phosphate [cytosol] -> 3-Phospho-D-glycerate [cytosol] + Phosphate [periplasm]
   MetaNetX MNXR94972

31. 3,4DHBZ1t LPAREN pp RPAREN
   3,4-Dihydroxybenzoate [periplasm] + H+ [periplasm] -> 3,4-Dihydroxybenzoate [cytosol] + H+ [cytosol]
   Genes: BGGIACJH_02075
   MetaNetX MNXR94984

32. 4 hydroxyphenylacetate transport in via proton symport periplasm
   4-Hydroxyphenylacetate [periplasm] + H+ [periplasm] -> 4-Hydroxyphenylacetate [cytosol] + H+ [cytosol]
   Genes: BGGIACJH_04525
   MetaNetX MNXR95020

33. 4 hydroxyphenylacetate transport in via proton symport periplasm
   4 Hydroxyphenylacetic acid C8H8O3 [periplasm] + H+ [periplasm] -> 4 Hydroxyphenylacetic acid C8H8O3 [cytosol] + H+ [cytosol]
   Genes: BGGIACJH_04525
   MetaNetX MNXR137948

34. 4-hydroxy-L-threonine transport
   4-Hydroxy-L-threonine [periplasm] + H+ [periplasm] -> 4-Hydroxy-L-threonine [cytosol] + H+ [cytosol]
   MetaNetX MNXR95026

35. 4 Oxopentanoate transport via Na symport
   4 Oxopentanoate [periplasm] + Sodium [periplasm] -> 4 Oxopentanoate [cytosol] + Sodium [cytosol]
   Genes: BGGIACJH_04369

36. 5-Dehydro-D-gluconate transport via proton symport, reversible (periplasm)
   5-Dehydro-D-gluconate [periplasm] + H+ [periplasm] -> 5-Dehydro-D-gluconate [cytosol] + H+ [cytosol]
   Genes: BGGIACJH_04726
   Rhea 28819, 28820; MetaNetX MNXR95066

37. 5-Methylthio-D-ribose transport via proton symport (periplasm)
   5-Methylthio-D-ribose [periplasm] + H+ [periplasm] -> 5-Methylthio-D-ribose [cytosol] + H+ [cytosol]
   MetaNetX MNXR95090

38. Acetoacetate transport via proton symport  (periplasm)
   Acetoacetate [periplasm] + H+ [periplasm] -> Acetoacetate [cytosol] + H+ [cytosol]
   MetaNetX MNXR95207

39. Acetaldehyde reversible transport (periplasm)
   Acetaldehyde [periplasm] <-> Acetaldehyde [cytosol]
   Genes: none (spontaneous)
   MetaNetX MNXR95212

40. N-acetylneuraminate proton symport (periplasm)
   N-Acetylneuraminate [periplasm] + H+ [periplasm] -> N-Acetylneuraminate [cytosol] + H+ [cytosol]
   Genes: BGGIACJH_00701 or BGGIACJH_02615
   Rhea 28987, 28988; MetaNetX MNXR95291

41. Cisaconitate transport periplasm
   Cis-Aconitate [periplasm] -> Cis-Aconitate [cytosol]
   MetaNetX MNXR95381

42. O-Acetyl-L-serine export via facilitated transport
   O-Acetyl-L-serine [cytosol] -> O-Acetyl-L-serine [periplasm]
   Genes: BGGIACJH_00229 or BGGIACJH_01770
   Rhea 29659, 29660; MetaNetX MNXR95416

43. Acetate reversible transport via proton symport (periplasm)
   Acetate [periplasm] + H+ [periplasm] -> Acetate [cytosol] + H+ [cytosol]
   Genes: BGGIACJH_03083
   MetaNetX MNXR95429

44. Na+/Acetate symport (periplasm)
   Acetate [periplasm] + Sodium [periplasm] -> Acetate [cytosol] + Sodium [cytosol]
   Genes: BGGIACJH_04370
   MetaNetX MNXR95430

45. Adenine transport via proton symport (reversible) (periplasm)
   Adenine [periplasm] + H+ [periplasm] -> Adenine [cytosol] + H+ [cytosol]
   Genes: BGGIACJH_01072 or BGGIACJH_02182 or BGGIACJH_04693
   Rhea 28719, 28720; MetaNetX MNXR95446

46. Adenosine transport in via proton symport (periplasm)
   Adenosine [periplasm] + H+ [periplasm] -> Adenosine [cytosol] + H+ [cytosol]
   Genes: BGGIACJH_00707 or BGGIACJH_05026 or BGGIACJH_05195
   Rhea 29987, 29988; MetaNetX MNXR95461

47. AEP transport via ABC system periplasm
   2-Aminoethylphosphonate [periplasm] + ATP [cytosol] + H2O [cytosol] -> 2-Aminoethylphosphonate [cytosol] + ADP [cytosol] + H+ [cytosol] + Phosphate [cytosol]
   Genes: BGGIACJH_04073 or (BGGIACJH_00172 and BGGIACJH_00173) or (BGGIACJH_03237 and BGGIACJH_03238)
   Rhea 32775, 32776; MetaNetX MNXR95498

48. Copper transport in via permease  no H
   Silver [periplasm] -> Silver [cytosol]

49. Aminoimidazole riboside facilitated transport periplasm
   Aminoimidazole-riboside [periplasm] <-> Aminoimidazole-riboside [cytosol]
   MetaNetX MNXR95648

50. 2-oxoglutarate reversible transport via symport (periplasm)
   2-Oxoglutarate [periplasm] + H+ [periplasm] -> 2-Oxoglutarate [cytosol] + H+ [cytosol]
   Genes: BGGIACJH_03966
   Rhea 29011, 29012; MetaNetX MNXR95661

51. D-alanyl-D-alanine (DalaDala) transport via ABC system (periplasm)
   D-Alanyl-D-alanine [periplasm] + ATP [cytosol] + H2O [cytosol] -> ADP [cytosol] + D-Alanyl-D-alanine [cytosol] + H+ [cytosol] + Phosphate [cytosol]
   Genes: (BGGIACJH_00031 and BGGIACJH_01097 and BGGIACJH_02338 and BGGIACJH_04101) or (BGGIACJH_02054 and BGGIACJH_02055 and BGGIACJH_02056 and BGGIACJH_02058) or (BGGIACJH_04951 and BGGIACJH_04952 and BGGIACJH_04953 and BGGIACJH_04955) or (BGGIACJH_04952 and BGGIACJH_04953 and BGGIACJH_04954 and BGGIACJH_04955) or (BGGIACJH_00031 and BGGIACJH_01097 and BGGIACJH_02338 and BGGIACJH_04101 and BGGIACJH_04105) or (BGGIACJH_02054 and BGGIACJH_02055 and BGGIACJH_02056 and BGGIACJH_02057 and BGGIACJH_02058) or (BGGIACJH_04951 and BGGIACJH_04952 and BGGIACJH_04953 and BGGIACJH_04954 and BGGIACJH_04955)
   MetaNetX MNXR95677

52. Allantoin transport in via proton symport (periplasm)
   Allantoin [periplasm] + H+ [periplasm] -> Allantoin [cytosol] + H+ [cytosol]
   Genes: BGGIACJH_00755
   MetaNetX MNXR95770

53. D-allose transport via ABC system (periplasm)
   D-Allose [periplasm] + ATP [cytosol] + H2O [cytosol] -> ADP [cytosol] + D-Allose [cytosol] + H+ [cytosol] + Phosphate [cytosol]
   Genes: BGGIACJH_05094 and BGGIACJH_05095 and BGGIACJH_05096
   MetaNetX MNXR95775

54. L-asparagine reversible transport via proton symport (periplasm)
   L-Asparagine [periplasm] + H+ [periplasm] -> L-Asparagine [cytosol] + H+ [cytosol]
   Genes: BGGIACJH_00197
   MetaNetX MNXR96066

55. Arsenite efflux via ATP hydrolysis (periplasm), EC 3.6.3.16
   Arsenite [cytosol] + ATP [cytosol] + H2O [cytosol] -> ADP [cytosol] + Arsenite [periplasm] + H+ [cytosol] + Phosphate [cytosol]
   Genes: BGGIACJH_03366
   Rhea 11348, 11349; MetaNetX MNXR96072

56. Arsenate reversible transport via symport (periplasm)
   Arsenate [periplasm] + H+ [periplasm] -> Arsenate [cytosol] + H+ [cytosol]
   MetaNetX MNXR96074

57. L-aspartate transport via ABC system (periplasm), EC 3.6.3.21
   L-Aspartate [periplasm] + ATP [cytosol] + H2O [cytosol] -> ADP [cytosol] + L-Aspartate [cytosol] + H+ [cytosol] + Phosphate [cytosol]
   Genes: (BGGIACJH_02249 and BGGIACJH_03233) or (BGGIACJH_03233 and BGGIACJH_04068) or (BGGIACJH_02245 and BGGIACJH_02247 and BGGIACJH_02248) or (BGGIACJH_01837 and BGGIACJH_01838 and BGGIACJH_01839 and BGGIACJH_01840) or (BGGIACJH_02245 and BGGIACJH_02247 and BGGIACJH_02248 and BGGIACJH_02249)
   Rhea 29039, 29040; MetaNetX MNXR96103

58. L-aspartate uptake via facillitated diffusion
   L-Aspartate [periplasm] <-> L-Aspartate [cytosol]
   Genes: BGGIACJH_01435

59. Succinate:aspartate antiporter (periplasm)
   L-Aspartate [periplasm] + Succinate [cytosol] <-> L-Aspartate [cytosol] + Succinate [periplasm]
   Genes: BGGIACJH_01851 or BGGIACJH_02272 or BGGIACJH_05142
   Rhea 29343, 29344; MetaNetX MNXR104611

60. Succinate transport via diffusion in (periplasm)
   Succinate [periplasm] <-> Succinate [cytosol]
   Genes: BGGIACJH_01435

61. Succinate:fumarate antiporter (periplasm)
   Fumarate [periplasm] + Succinate [cytosol] <-> Fumarate [cytosol] + Succinate [periplasm]
   Genes: BGGIACJH_01851 or BGGIACJH_02272 or BGGIACJH_05142 or BGGIACJH_05186
   Rhea 29323, 29324; MetaNetX MNXR104633

62. Fumarate transport via diffusion in (periplasm)
   Fumarate [periplasm] <-> Fumarate [cytosol]
   Genes: BGGIACJH_01435

63. Succinate transport via proton symport (2 H) (periplasm)
   2 H+ [periplasm] + Succinate [periplasm] -> 2 H+ [cytosol] + Succinate [cytosol]
   Genes: BGGIACJH_02036 or BGGIACJH_03083
   Rhea 29303, 29304; MetaNetX MNXR104620

64. Succinate:malate antiporter (periplasm)
   L-Malate [periplasm] + Succinate [cytosol] <-> L-Malate [cytosol] + Succinate [periplasm]
   Genes: BGGIACJH_01851 or BGGIACJH_02272 or BGGIACJH_05142
   Rhea 29327, 29328; MetaNetX MNXR97456

65. Succintate transport via proton symport (3 H) (periplasm)
   3 H+ [periplasm] + Succinate [periplasm] -> 3 H+ [cytosol] + Succinate [cytosol]
   Genes: BGGIACJH_01851 or BGGIACJH_05142 or BGGIACJH_05186
   MetaNetX MNXR104621

66. Succinate:D-tartrate antiporter (periplasm)
   Succinate [cytosol] + D-tartrate [periplasm] <-> Succinate [periplasm] + D-tartrate [cytosol]
   Genes: BGGIACJH_05142
   Rhea 34763, 34764; MetaNetX MNXR104642

67. Tartrate/succinate antiporter (periplasm)
   Succinate [cytosol] + L-tartrate [periplasm] <-> Succinate [periplasm] + L-tartrate [cytosol]
   Genes: BGGIACJH_01614
   Rhea 29259, 29260; MetaNetX MNXR104723

68. D Tartrate facilitated transport periplasm
   D-tartrate [periplasm] <-> D-tartrate [cytosol]
   Genes: BGGIACJH_02171
   Rhea 35199, 35200; MetaNetX MNXR104722

69. Aspartate transport via proton symport (2 H) (periplasm)
   L-Aspartate [periplasm] + 2 H+ [periplasm] -> L-Aspartate [cytosol] + 2 H+ [cytosol]
   Genes: BGGIACJH_02036
   Rhea 29287, 29288; MetaNetX MNXR96104

70. L-asparate transport via proton symport (3 H) (periplasm)
   L-Aspartate [periplasm] + 3 H+ [periplasm] -> L-Aspartate [cytosol] + 3 H+ [cytosol]
   Genes: BGGIACJH_01851 or BGGIACJH_05142 or BGGIACJH_05186
   MetaNetX MNXR96105

71. L-aspartate transport in via proton symport (periplasm)
   L-Aspartate [periplasm] + H+ [periplasm] -> L-Aspartate [cytosol] + H+ [cytosol]
   Genes: BGGIACJH_04367
   MetaNetX MNXR96106

72. Beta-alanine transport in via proton symport (periplasm)
   Beta-Alanine [periplasm] + H+ [periplasm] -> Beta-Alanine [cytosol] + H+ [cytosol]
   Genes: BGGIACJH_00292 or BGGIACJH_03636 or BGGIACJH_04802
   Rhea 29459, 29460; MetaNetX MNXR96212

73. Bicarbonate transport via ABC system (periplasm)
   ATP [cytosol] + H2O [cytosol] + Bicarbonate [periplasm] -> ADP [cytosol] + H+ [cytosol] + Bicarbonate [cytosol] + Phosphate [cytosol]
   Genes: BGGIACJH_01452 and BGGIACJH_01453 and BGGIACJH_03241
   MetaNetX MNXR96227

74. Transport of (r)-3-hydroxybutanoate [extraorganism-cytosol](passive)
   (R)-3-Hydroxybutanoate [periplasm] + H+ [periplasm] -> (R)-3-Hydroxybutanoate [cytosol] + H+ [cytosol]
   Genes: BGGIACJH_04092
   MetaNetX MNXR96249

75. R 3 Hydroxy acid transport diffusion C40   periplasm
   (R)-3-Hydroxybutanoate [periplasm] <-> (R)-3-Hydroxybutanoate [cytosol]

76. Biotin transport via proton symport (periplasm)
   Biotin [periplasm] + H+ [periplasm] -> Biotin [cytosol] + H+ [cytosol]
   MetaNetX MNXR96334

77. Butanol transport via proton symport (periplasm)
   Butanol [periplasm] + H+ [periplasm] -> Butanol [cytosol] + H+ [cytosol]
   MetaNetX MNXR96339

78. Butanesulfonate transport via ABC system (periplasm)
   ATP [cytosol] + Butanesulfonate [periplasm] + H2O [cytosol] -> ADP [cytosol] + Butanesulfonate [cytosol] + H+ [cytosol] + Phosphate [cytosol]
   Genes: BGGIACJH_00102 or BGGIACJH_00819 or BGGIACJH_00821 or BGGIACJH_03241 or (BGGIACJH_00819 and BGGIACJH_00822) or (BGGIACJH_00819 and BGGIACJH_00821 and BGGIACJH_00822) or (BGGIACJH_03221 and BGGIACJH_03222 and BGGIACJH_03223) or (BGGIACJH_03241 and BGGIACJH_03242 and BGGIACJH_03243) or (BGGIACJH_03241 and BGGIACJH_03242 and BGGIACJH_05130)
   MetaNetX MNXR96350

79. Benzyl alcohol transport in via proton symport (periplasm)
   Benzyl alcohol [periplasm] + H+ [periplasm] -> Benzyl alcohol [cytosol] + H+ [cytosol]
   MetaNetX MNXR96360

80. Benzaldehyde transport in via proton symport (periplasm)
   Benzaldehyde [periplasm] + H+ [periplasm] -> Benzaldehyde [cytosol] + H+ [cytosol]
   MetaNetX MNXR96363

81. Benzoate transport in via proton symport (periplasm)
   Benzoate [periplasm] + H+ [periplasm] -> Benzoate [cytosol] + H+ [cytosol]
   Genes: BGGIACJH_01853
   MetaNetX MNXR96371

82. Calcium transport via ABC system (periplasm), EC 3.6.3.8
   ATP [cytosol] + Calcium [periplasm] + H2O [cytosol] -> ADP [cytosol] + Calcium [cytosol] + H+ [cytosol] + Phosphate [cytosol]
   Genes: BGGIACJH_01222 or BGGIACJH_02360
   Rhea 18105, 18106; MetaNetX MNXR96434

83. Cadmium (Cd+2) transport out via proton antiport (periplasm)
   Cadmium [cytosol] + H+ [periplasm] + Potassium [periplasm] -> Cadmium [periplasm] + H+ [cytosol] + Potassium [cytosol]
   Genes: BGGIACJH_05265
   MetaNetX MNXR96498

84. L-Cysteinylglycine (Cys-Gly) transport via ABC system (periplasm)
   ATP [cytosol] + Cys Gly [periplasm] + H2O [cytosol] -> ADP [cytosol] + Cys Gly [cytosol] + H+ [cytosol] + Phosphate [cytosol]
   Genes: (BGGIACJH_00031 and BGGIACJH_01097 and BGGIACJH_02338 and BGGIACJH_04101) or (BGGIACJH_02054 and BGGIACJH_02055 and BGGIACJH_02056 and BGGIACJH_02058) or (BGGIACJH_00031 and BGGIACJH_01097 and BGGIACJH_02338 and BGGIACJH_04101 and BGGIACJH_04105) or (BGGIACJH_02054 and BGGIACJH_02055 and BGGIACJH_02056 and BGGIACJH_02057 and BGGIACJH_02058)
   MetaNetX MNXR96656

85. Chloramphenicol transport via diffusion  periplasm to cytosol
   Chloramphenicol [periplasm] -> Chloramphenicol [cytosol]

86. CO2 transporter via diffusion (periplasm)
   CO2 [periplasm] <-> CO2 [cytosol]
   Genes: none (spontaneous)
   MetaNetX MNXR96810

87. Cobalt transport out via proton antiporter (periplasm)
   Co2+ [cytosol] + H+ [periplasm] + Potassium [periplasm] -> Co2+ [periplasm] + H+ [cytosol] + Potassium [cytosol]
   Genes: BGGIACJH_05265
   MetaNetX MNXR96822

88. Creatine transport via proton symport  reversible  periplasm
   Creatine cytosol [periplasm] + H+ [periplasm] -> Creatine cytosol [cytosol] + H+ [cytosol]
   Genes: BGGIACJH_03649

89. L-carnitine transport via ABC system (periplasm)
   ATP [cytosol] + L-Carnitine [periplasm] + H2O [cytosol] -> ADP [cytosol] + L-Carnitine [cytosol] + H+ [cytosol] + Phosphate [cytosol]
   Genes: BGGIACJH_01413 or (BGGIACJH_04923 and BGGIACJH_04924 and BGGIACJH_04925)
   Rhea 38719, 38720; MetaNetX MNXR96905

90. L-carnitine outward transport (H+ antiport)
   L-Carnitine [periplasm] + H+ [periplasm] -> L-Carnitine [cytosol] + H+ [cytosol]
   Genes: BGGIACJH_03084 or BGGIACJH_05078
   MetaNetX MNXR96907

91. Carnitine/butyrobetaine antiporter (periplasm)
   L-Carnitine [periplasm] + Gamma-butyrobetaine [cytosol] -> L-Carnitine [cytosol] + Gamma-butyrobetaine [periplasm]
   Rhea 29427, 29428; MetaNetX MNXR96908

92. Chromate transport via ABC system (periplasm)
   ATP [cytosol] + Chromate [periplasm] + H2O [cytosol] -> ADP [cytosol] + Chromate [cytosol] + H+ [cytosol] + Phosphate [cytosol]
   Genes: BGGIACJH_00101 or BGGIACJH_04073
   MetaNetX MNXR96912

93. Cytosine transport in via proton symport (periplasm)
   Cytosine [periplasm] + H+ [periplasm] -> Cytosine [cytosol] + H+ [cytosol]
   Genes: BGGIACJH_02295
   Rhea 29935, 29936; MetaNetX MNXR96929

94. Crotonobetaine transport via ABC system (periplasm)
   ATP [cytosol] + Crotonobetaine [periplasm] + H2O [cytosol] -> ADP [cytosol] + Crotonobetaine [cytosol] + H+ [cytosol] + Phosphate [cytosol]
   Genes: BGGIACJH_04923 and BGGIACJH_04924 and BGGIACJH_04925
   MetaNetX MNXR96938

95. Cronobetaine outward transport (H+ antiport)
   Crotonobetaine [periplasm] + H+ [periplasm] <-> Crotonobetaine [cytosol] + H+ [cytosol]
   Genes: BGGIACJH_03084 or BGGIACJH_05078
   MetaNetX MNXR96939

96. Copper transport via ABC system (periplasm), EC 3.6.3.4
   ATP [cytosol] + Copper [periplasm] + H2O [cytosol] -> ADP [cytosol] + Copper [cytosol] + H+ [cytosol] + Phosphate [cytosol]
   Genes: BGGIACJH_03105
   Rhea 10376, 10377; MetaNetX MNXR96952

97. Cyanate transport via proton symport  periplasm
   Hydrogen cyanide [periplasm] + H+ [periplasm] -> Hydrogen cyanide [cytosol] + H+ [cytosol]
   Genes: BGGIACJH_00558

98. Cyanate transport via proton symport (periplasm)
   Cyanate [periplasm] + H+ [periplasm] -> Cyanate [cytosol] + H+ [cytosol]
   Genes: BGGIACJH_05205
   Rhea 29231, 29232; MetaNetX MNXR96962

99. D-cysteine uptake via ABC system (periplasm)
   ATP [cytosol] + D-Cysteine [periplasm] + H2O [cytosol] -> ADP [cytosol] + D-Cysteine [cytosol] + H+ [cytosol] + Phosphate [cytosol]
   MetaNetX MNXR96996

100. Cytidine transport in via proton symport (periplasm)
   Cytidine [periplasm] + H+ [periplasm] -> Cytidine [cytosol] + H+ [cytosol]
   Genes: BGGIACJH_05026 or BGGIACJH_05195
   Rhea 29983, 29984; MetaNetX MNXR97044

101. Deoxyadenosine transport in via proton symport (periplasm)
   Deoxyadenosine [periplasm] + H+ [periplasm] -> Deoxyadenosine [cytosol] + H+ [cytosol]
   Genes: BGGIACJH_00707 or BGGIACJH_05026 or BGGIACJH_05195
   Rhea 29979, 29980; MetaNetX MNXR97080

102. D-alanine transport via ABC peptide transporter
   D-Alanine [periplasm] + ATP [cytosol] + H2O [cytosol] -> ADP [cytosol] + D-Alanine [cytosol] + H+ [cytosol] + Phosphate [cytosol]
   Genes: BGGIACJH_00059 and BGGIACJH_00060 and BGGIACJH_00061 and BGGIACJH_00062 and BGGIACJH_00063

103. D-alanine transport in via proton symport (periplasm)
   D-Alanine [periplasm] + H+ [periplasm] -> D-Alanine [cytosol] + H+ [cytosol]
   Genes: BGGIACJH_00292 or BGGIACJH_03636 or BGGIACJH_04802
   Rhea 28903, 28904; MetaNetX MNXR97135

104. M-diaminopimelic acid ABC transport (periplasm)
   Meso-2,6-Diaminoheptanedioate [periplasm] + ATP [cytosol] + H2O [cytosol] -> Meso-2,6-Diaminoheptanedioate [cytosol] + ADP [cytosol] + H+ [cytosol] + Phosphate [cytosol]
   Genes: BGGIACJH_01265
   MetaNetX MNXR97146

105. Deoxycytidine transport in via proton symport (periplasm)
   Deoxycytidine [periplasm] + H+ [periplasm] -> Deoxycytidine [cytosol] + H+ [cytosol]
   Genes: BGGIACJH_00707 or BGGIACJH_05026 or BGGIACJH_05195
   Rhea 29975, 29976; MetaNetX MNXR97209

106. 2-dehydro-3-deoxy-D-gluconate transport via proton symport, reversible (periplasm)
   2-Dehydro-3-deoxy-D-gluconate [periplasm] + H+ [periplasm] -> 2-Dehydro-3-deoxy-D-gluconate [cytosol] + H+ [cytosol]
   Rhea 29943, 29944; MetaNetX MNXR138207

107. Deoxyguanosine transport in via proton symport (periplasm)
   Deoxyguanosine [periplasm] + H+ [periplasm] -> Deoxyguanosine [cytosol] + H+ [cytosol]
   Genes: BGGIACJH_05026
   MetaNetX MNXR97325

108. Dihydroxyacetone transport via facilitated diffusion (periplasm)
   Dihydroxyacetone [periplasm] <-> Dihydroxyacetone [cytosol]
   MetaNetX MNXR97367

109. Deoxyinosine transport in via proton symport (periplasm)
   Deoxyinosine [periplasm] + H+ [periplasm] -> Deoxyinosine [cytosol] + H+ [cytosol]
   Genes: BGGIACJH_05026
   Rhea 29971, 29972; MetaNetX MNXR97465

110. Deoxy D ribose transport via proton symport periplasm
   Deoxyribose [periplasm] + H+ [periplasm] -> Deoxyribose [cytosol] + H+ [cytosol]
   Genes: BGGIACJH_04738
   MetaNetX MNXR97784

111. D-serine transport in via proton symport (periplasm)
   H+ [periplasm] + D-Serine [periplasm] -> H+ [cytosol] + D-Serine [cytosol]
   Genes: BGGIACJH_00292 or BGGIACJH_03636 or BGGIACJH_04802
   MetaNetX MNXR97798

112. Deoxyuridine transport in via proton symport (periplasm)
   Deoxyuridine [periplasm] + H+ [periplasm] -> Deoxyuridine [cytosol] + H+ [cytosol]
   Genes: BGGIACJH_00707 or BGGIACJH_05026 or BGGIACJH_05195
   Rhea 29967, 29968; MetaNetX MNXR97820

113. D-xylonate reversible tranposrt (periplasm)
   D-Xylonate [periplasm] <-> D-Xylonate [cytosol]

114. 1-deoxy-d-xyluose transport
   1-deoxy-D-xylulose [periplasm] + H+ [periplasm] -> 1-deoxy-D-xylulose [cytosol] + H+ [cytosol]
   MetaNetX MNXR97834

115. D-lactate transport via proton symport (periplasm)
   H+ [periplasm] + D-Lactate [periplasm] <-> H+ [cytosol] + D-Lactate [cytosol]
   Genes: BGGIACJH_02119
   MetaNetX MNXR97838

116. Ethanolamine transport in via proton symport
   Ethanolamine [periplasm] + H+ [periplasm] -> Ethanolamine [cytosol] + H+ [cytosol]
   Genes: BGGIACJH_03227
   MetaNetX MNXR97975

117. Ethanesulfonate transport via ABC system (periplasm)
   ATP [cytosol] + Ethanesulfonate [periplasm] + H2O [cytosol] -> ADP [cytosol] + Ethanesulfonate [cytosol] + H+ [cytosol] + Phosphate [cytosol]
   Genes: BGGIACJH_00102 or BGGIACJH_00819 or BGGIACJH_00821 or BGGIACJH_03241 or (BGGIACJH_00819 and BGGIACJH_00822) or (BGGIACJH_00819 and BGGIACJH_00821 and BGGIACJH_00822) or (BGGIACJH_03241 and BGGIACJH_03242 and BGGIACJH_03243) or (BGGIACJH_03241 and BGGIACJH_03242 and BGGIACJH_05130)
   MetaNetX MNXR97977

118. Ethanol reversible transport via diffusion (periplasm)
   Ethanol [periplasm] <-> Ethanol [cytosol]
   Genes: none (spontaneous)
   Rhea 35267, 35268; MetaNetX MNXR97980

119. Fructose-6-phosphate transport via phosphate antiport (periplasm)
   D-Fructose 6-phosphate [periplasm] + 2 Phosphate [cytosol] -> D-Fructose 6-phosphate [cytosol] + 2 Phosphate [periplasm]
   Genes: BGGIACJH_04743
   MetaNetX MNXR99079

120. Fatty-acid--CoA ligase (isobutanoate transport via vectoral Co-A coupling)
   ATP [cytosol] + CoA [cytosol] + H+ [periplasm] + Isobutyrate [periplasm] -> AMP [cytosol] + H+ [cytosol] + Isobutyryl-CoA [cytosol] + Diphosphate [cytosol]
   MetaNetX MNXR99199

121. Fatty-acid--CoA ligase (butanoate transport via vectoral Co-A coupling)
   ATP [cytosol] + Butyrate (n-C4:0) [periplasm] + CoA [cytosol] + H+ [periplasm] -> AMP [cytosol] + Butanoyl-CoA [cytosol] + H+ [cytosol] + Diphosphate [cytosol]
   MetaNetX MNXR99201

122. Fatty-acid--CoA ligase (isovalerate transport via vectoral Co-A coupling)
   3-Methylbutanoic acid [periplasm] + ATP [cytosol] + CoA [cytosol] + H+ [periplasm] -> AMP [cytosol] + H+ [cytosol] + Isovaleryl-CoA [cytosol] + Diphosphate [cytosol]
   MetaNetX MNXR99202

123. Fatty-acid--CoA ligase (pentanoate / valerate transport via vectoral Co-A coupling)
   ATP [cytosol] + CoA [cytosol] + H+ [periplasm] + Pentanoate [periplasm] -> AMP [cytosol] + H+ [cytosol] + Diphosphate [cytosol] + Pentanoyl-CoA [cytosol]
   MetaNetX MNXR99203

124. FAD transporter, periplasm
   FAD [cytosol] -> FAD [periplasm]
   Genes: BGGIACJH_01202

125. Iron (III) transport via ABC system (GTP) (periplasm)
   Iron (Fe3+) [periplasm] + GTP [cytosol] + H2O [cytosol] -> Iron (Fe3+) [cytosol] + GDP [cytosol] + H+ [cytosol] + Phosphate [cytosol]
   Genes: BGGIACJH_03892
   MetaNetX MNXR99513

126. Enterochelin transport2 via ABC system periplasm
   ATP [cytosol] + Enterochelin [cytosol] + H2O [cytosol] -> ADP [cytosol] + Enterochelin [periplasm] + H+ [cytosol] + Phosphate [cytosol]
   Genes: BGGIACJH_00003
   MetaNetX MNXR99542

127. Enterochelin transport (secretion)
   Enterochelin [cytosol] + H+ [periplasm] -> Enterochelin [periplasm] + H+ [cytosol]
   Genes: BGGIACJH_02317 or BGGIACJH_03392
   Rhea 29435, 29436; MetaNetX MNXR99550

128. FMN transporter, periplasm
   FMN C17H19N4O9P [cytosol] -> FMN C17H19N4O9P [periplasm]
   Genes: BGGIACJH_01202

129. Formamide transport
   Formamide [cytosol] <-> Formamide [periplasm]
   MetaNetX MNXR99611

130. Fructoselysine transport via proton symport (periplasm)
   Fructoselysine [periplasm] + H+ [periplasm] -> Fructoselysine [cytosol] + H+ [cytosol]
   MetaNetX MNXR99656

131. D-fructuronate transport via proton symport, reversible (periplasm)
   D-Fructuronate [periplasm] + H+ [periplasm] -> D-Fructuronate [cytosol] + H+ [cytosol]
   Rhea 28871, 28872; MetaNetX MNXR99658

132. L-fucose transport via proton symport (periplasm)
   L-Fucose [periplasm] + H+ [periplasm] -> L-Fucose [cytosol] + H+ [cytosol]
   Genes: BGGIACJH_05117
   MetaNetX MNXR99703

133. Fumarate transport via proton symport (2 H) (periplasm)
   Fumarate [periplasm] + 2 H+ [periplasm] -> Fumarate [cytosol] + 2 H+ [cytosol]
   Genes: BGGIACJH_02036
   Rhea 29331, 29332; MetaNetX MNXR99711

134. Fumarate transport via proton symport (3 H) (periplasm)
   Fumarate [periplasm] + 3 H+ [periplasm] -> Fumarate [cytosol] + 3 H+ [cytosol]
   Genes: BGGIACJH_01851 or BGGIACJH_02272 or BGGIACJH_05142 or BGGIACJH_05186
   MetaNetX MNXR99712

135. Sn-glycerol-3-phosphocholine transport via ABC system (periplasm)
   ATP [cytosol] + Sn-Glycero-3-phosphocholine [periplasm] + H2O [cytosol] -> ADP [cytosol] + Sn-Glycero-3-phosphocholine [cytosol] + H+ [cytosol] + Phosphate [cytosol]
   Genes: (BGGIACJH_03549 and BGGIACJH_04126) or (BGGIACJH_01953 and BGGIACJH_01954 and BGGIACJH_01955 and BGGIACJH_01956)
   MetaNetX MNXR99873

136. Sn-glycerol-3-phosphoethanolamine transport via ABC system (periplasm)
   ATP [cytosol] + Sn-Glycero-3-phosphoethanolamine [periplasm] + H2O [cytosol] -> ADP [cytosol] + Sn-Glycero-3-phosphoethanolamine [cytosol] + H+ [cytosol] + Phosphate [cytosol]
   Genes: (BGGIACJH_03549 and BGGIACJH_04126) or (BGGIACJH_01953 and BGGIACJH_01954 and BGGIACJH_01955 and BGGIACJH_01956)
   MetaNetX MNXR99883

137. Sn-glycerol-3-phosphoglycerol transport via ABC system (periplasm)
   ATP [cytosol] + Glycerophosphoglycerol [periplasm] + H2O [cytosol] -> ADP [cytosol] + Glycerophosphoglycerol [cytosol] + H+ [cytosol] + Phosphate [cytosol]
   Genes: (BGGIACJH_03549 and BGGIACJH_04126) or (BGGIACJH_01953 and BGGIACJH_01954 and BGGIACJH_01955 and BGGIACJH_01956)
   MetaNetX MNXR99885

138. Sn-glycerol-3-phosphoethanolamine transport via ABC system (periplasm)
   ATP [cytosol] + Sn-Glycero-3-phospho-1-inositol [periplasm] + H2O [cytosol] -> ADP [cytosol] + Sn-Glycero-3-phospho-1-inositol [cytosol] + H+ [cytosol] + Phosphate [cytosol]
   Genes: (BGGIACJH_03549 and BGGIACJH_04126) or (BGGIACJH_01953 and BGGIACJH_01954 and BGGIACJH_01955 and BGGIACJH_01956)
   MetaNetX MNXR99887

139. Sn-glycerol-3-phosphoserine transport via ABC system (periplasm)
   ATP [cytosol] + Glycerophosphoserine [periplasm] + H2O [cytosol] -> ADP [cytosol] + Glycerophosphoserine [cytosol] + H+ [cytosol] + Phosphate [cytosol]
   Genes: (BGGIACJH_03549 and BGGIACJH_04126) or (BGGIACJH_01953 and BGGIACJH_01954 and BGGIACJH_01955 and BGGIACJH_01956)
   MetaNetX MNXR99892

140. Glucose-6-phosphate transport via phosphate antiport (periplasm)
   D-Glucose 6-phosphate [periplasm] + 2 Phosphate [cytosol] -> D-Glucose 6-phosphate [cytosol] + 2 Phosphate [periplasm]
   Genes: BGGIACJH_04743
   MetaNetX MNXR99913

141. L-galactonate transport via proton symport (periplasm)
   L-Galactonate [periplasm] + H+ [periplasm] -> L-Galactonate [cytosol] + H+ [cytosol]
   Genes: BGGIACJH_05053 or BGGIACJH_05061
   Rhea 28823, 28824; MetaNetX MNXR99958

142. D-galactonate transport via proton symport (periplasm)
   D-Galactonate [periplasm] + H+ [periplasm] -> D-Galactonate [cytosol] + H+ [cytosol]
   Genes: BGGIACJH_04712
   Rhea 29835, 29836; MetaNetX MNXR99960

143. D-galactarte transport via proton symport, reversible (periplasm)
   D-Galactarate [periplasm] + H+ [periplasm] -> D-Galactarate [cytosol] + H+ [cytosol]
   Genes: BGGIACJH_00185 or BGGIACJH_00959 or BGGIACJH_02703 or BGGIACJH_04037 or BGGIACJH_04268
   MetaNetX MNXR99962

144. D-galacturonate transport via proton symport, reversible (periplasm)
   D-Galacturonate [periplasm] + H+ [periplasm] -> D-Galacturonate [cytosol] + H+ [cytosol]
   Genes: BGGIACJH_02513 or BGGIACJH_02722 or BGGIACJH_03738 or (BGGIACJH_03278 and BGGIACJH_03279)
   MetaNetX MNXR100020

145. D-galactose transport via ABC system (periplasm), EC 3.6.3.17
   ATP [cytosol] + D-Galactose [periplasm] + H2O [cytosol] -> ADP [cytosol] + D-Galactose [cytosol] + H+ [cytosol] + Phosphate [cytosol]
   Genes: (BGGIACJH_01030 and BGGIACJH_01032) or (BGGIACJH_01031 and BGGIACJH_02422) or (BGGIACJH_03615 and BGGIACJH_03616) or (BGGIACJH_01030 and BGGIACJH_01031 and BGGIACJH_01032) or (BGGIACJH_03614 and BGGIACJH_03615 and BGGIACJH_03617) or (BGGIACJH_03614 and BGGIACJH_03615 and BGGIACJH_03616 and BGGIACJH_03617)
   MetaNetX MNXR100023

146. D-galactose transport in via proton symport (periplasm)
   D-Galactose [periplasm] + H+ [periplasm] -> D-Galactose [cytosol] + H+ [cytosol]
   Genes: BGGIACJH_05049
   Rhea 29019, 29020; MetaNetX MNXR100026

147. D-Glucosamine 6-phosphate transport via phosphate antiport (periplasm)
   D-Glucosamine 6-phosphate [periplasm] + 2 Phosphate [cytosol] -> D-Glucosamine 6-phosphate [cytosol] + 2 Phosphate [periplasm]
   Genes: BGGIACJH_04743
   MetaNetX MNXR100032

Subsystem: Transport, Inner Membrane